AGORA2 Prevotella bryantii C21a: Unassigned
Organism: Prevotella bryantii C21a
3 reactions and 3 genes.
Reactions are grouped by the subsystem they have in other AGORA2 strains.

1. ATP:(R)-Glycerate 3-Phosphotransferase Ec:2.7.1.31 (r0339)
   ATP + D-glycerate → 3-Phospho-D-glycerate + ADP + H+  (cytoplasm)
   Genes: g.208709.CDS.2474 or g.208709.CDS.1218
   MetaNetX MNXR2756

2. Isocitrate:NADP+ Oxidoreductase (Decarboxylating) Ec:1.1.1.42 (r0422)
   Isocitrate + NADP+ ⇌ oxalatosuccinate(3-) + H+ + NADPH  (cytoplasm)
   Genes: g.208709.CDS.444
   KEGG R01899; MetaNetX MNXR105340

3. Oxalosuccinate:NADP+ Oxidoreductase (Decarboxylating) Ec:1.1.1.42 (r0082)
   oxalatosuccinate(3-) + H+ → 2-Oxoglutarate + CO2  (cytoplasm)
   Genes: g.208709.CDS.444
   KEGG R00268; MetaNetX MNXR105305